SRR22360839_bin.3 (ParkinsonLab/Chicken_microbiome): L-aspartate biosynthesis
Organism: an organism or community that the file does not name
7 reactions and 1 gene.

1. L-Aspartate:2-oxoglutarate aminotransferase, EC 2.6.1.1
   2-Oxoglutarate + L-Aspartate ⇌ L-Glutamate + Oxaloacetate  (cytosol)
   Genes: k141_124059_1095_19

2. L-Phenylalanine:2-oxoglutarate aminotransferase, EC 2.6.1.1, 2.6.1.57, 2.6.1.27
   2-Oxoglutarate + L-Phenylalanine ⇌ L-Glutamate + Phenylpyruvate  (cytosol)
   Genes: k141_124059_1095_19

3. L-Tyrosine:2-oxoglutarate aminotransferase, EC 2.6.1.1
   2-Oxoglutarate + L-Tyrosine ⇌ L-Glutamate + p-hydroxyphenylpyruvate  (cytosol)
   Genes: k141_124059_1095_19

4. L-Cysteine:2-oxoglutarate aminotransferase, EC 2.6.1.1
   2-Oxoglutarate + L-Cysteine ⇌ L-Glutamate + Mercaptopyruvate  (cytosol)
   Genes: k141_124059_1095_19

5. L-Cysteate:2-oxoglutarate aminotransferase, EC 2.6.1.1
   2-Oxoglutarate + L-Cysteate ⇌ L-Glutamate + 3-Sulfopyruvate  (cytosol)
   Genes: k141_124059_1095_19

6. 3-Sulfino-L-alanine:2-oxoglutarate aminotransferase, EC 2.6.1.1
   2-Oxoglutarate + 3-Sulfinoalanine ⇌ L-Glutamate + 3-Sulfinopyruvate  (cytosol)
   Genes: k141_124059_1095_19

7. L-erythro-4-Hydroxyglutamate:2-oxoglutarate aminotransferase, EC 2.6.1.1
   2-Oxoglutarate + (2S,4R)-2-amino-4-hydroxypentanedioate ⇌ L-Glutamate + (2R)-2-hydroxy-4-oxopentanedioate  (cytosol)
   Genes: k141_124059_1095_19